Cardiolipin Biosynthesis CL(14:0/20:2(11Z,14Z)/22:5(4Z,7Z,10Z,13Z,16Z)/22:5(7Z,10Z,13Z,16Z,19Z)) (SMP0276224)

Organism: Mus musculus
Category: Metabolite Pathway / Metabolic

Description:
Cardiolipin (CL) is an important component of the inner mitochondrial membrane where it constitutes about 20% of the total lipid composition. It is essential for the optimal function of numerous enzymes that are involved in mitochondrial energy metabolism (Wikipedia). Cardiolipin biosynthesis occurs mainly in the mitochondria, but there also exists an alternative synthesis route for CDP-diacylglycerol that takes place in the endoplasmic reticulum. This second route may supplement this pathway. All membrane-localized enzymes are coloured dark green in the image. First, dihydroxyacetone phosphate (or glycerone phosphate) from glycolysis is used by the cytosolic enzyme glycerol-3-phosphate dehydrogenase [NAD(+)] to synthesize sn-glycerol 3-phosphate. Second, the mitochondrial outer membrane enzyme glycerol-3-phosphate acyltransferase esterifies an acyl-group to the sn-1 position of sn-glycerol 3-phosphate to form 1-acyl-sn-glycerol 3-phosphate (lysophosphatidic acid or LPA). Third, the enzyme 1-acyl-sn-glycerol-3-phosphate acyltransferase converts LPA into phosphatidic acid (PA or 1,2-diacyl-sn-glycerol 3-phosphate) by esterifying an acyl-group to the sn-2 position of the glycerol backbone. PA is then transferred to the inner mitochondrial membrane to continue cardiolipin synthesis. Fourth, magnesium-dependent phosphatidate cytidylyltransferase catalyzes the conversion of PA into CDP-diacylglycerol. Fifth, CDP-diacylglycerol--glycerol-3-phosphate 3-phosphatidyltransferase synthesizes phosphatidylglycerophosphate (PGP). Sixth, phosphatidylglycerophosphatase and protein-tyrosine phosphatase dephosphorylates PGP to form phosphatidylglycerol (PG). Last, cardiolipin synthase catalyzes the synthesis of cardiolipin by transferring a phosphatidyl group from a second CDP-diacylglycerol to PG. It requires a divalent metal cation cofactor.

Reactions among these elements:
1. Dihydroxyacetone phosphate + NADH => Glycerol 3-phosphate + NAD; enzyme: Glycerol-3-phosphate dehydrogenase [NAD(+)], cytoplasmic (Gpd1)
2. Tetradecanoyl-CoA  + Glycerol 3-phosphate => Coenzyme A + LysoPA(14:0/0:0); enzyme: Glycerol-3-phosphate acyltransferase (Gpam), glycerol-3-phosphate acyltransferase
3. LysoPA(14:0/0:0) + Eicosadienoyl-CoA => Coenzyme A + PA(14:0/20:2(11Z,14Z)); enzyme: 1-Acyl-sn-glycerol-3-phosphate acyltransferase epsilon

Proteins:
Glycerol-3-phosphate dehydrogenase [NAD(+)], cytoplasmic (Gpd1, P13707); Glycerol-3-phosphate dehydrogenase [NAD(+)], cytoplasmic (Gpd1, Q5DTS5); 1-Acyl-sn-glycerol-3-phosphate acyltransferase epsilon (Agpat5, Q9D1E8); 1-acyl-sn-glycerol-3-phosphate acyltransferase epsilon (Agpat5, Q8CGN6); Phosphatidate cytidylyltransferase 2 (Cds2, Q99L43); Phosphatidate cytidylyltransferase 2 (Cds2, Q6NSU1); CDP-diacylglycerol--glycerol-3-phosphate 3-phosphatidyltransferase, mitochondrial (Pgs1, Q8BHF7); CDP-diacylglycerol--glycerol-3-phosphate 3-phosphatidyltransferase, mitochondrial (Pgs1, Q8R4R7); Phosphatidylglycerophosphatase and protein-tyrosine phosphatase 1 (Ptpmt1, Q66GT5); Phosphatidylglycerophosphatase and protein-tyrosine phosphatase 1 (Ptpmt1, Q9D622); Glycerol-3-phosphate acyltransferase; Cardiolipin synthase

Genes in the diagram:
Gpam, Crls1

Metabolites:
CDP-DG(22:5(4Z,7Z,10Z,13Z,16Z)/22:5(7Z,10Z,13Z,16Z,19Z)); Coenzyme A; Cytidine monophosphate; Cytidine triphosphate; Dihydroxyacetone phosphate; Eicosadienoyl-CoA; Glycerol 3-phosphate; Hydrogen Ion; LysoPA(14:0/0:0); NAD; NADH; PA(14:0/20:2(11Z,14Z)); PG(16:0/16:0); Phosphate; Pyrophosphate; Tetradecanoyl-CoA ; Water

References:
PMID 3027100, PMID 3755721, PMID 3015943, PMID 1721057, PMID 16682971, PMID 16141072